A KEGG organism pathway
Organism: Chlamydia trachomatis L2/25667R (Prokaryotes > Bacteria > Chlamydiota > Chlamydia)
The steps and any description are KEGG's general ones. This genome's genes are matched to them by orthology.
Only part of this genome's gene assignments is listed here.

[Genes]
L225667R_00807: phospho-N-acetylmuramoyl-pentapeptide-transferase [K01000; EC 2.7.8.13]
L225667R_00812: bifunctional D-alanyl-alanine synthetase A/UDP-N-acetylmuramate--L-alanine ligase [K01921; EC 6.3.2.4]
L225667R_00806: putative bifunctional UDP-N-acetylmuramoylalanyl-D-glutamate--2,6-diaminopimelate ligase/UDP-N-acetylmuramoyl-tripeptide:D-alanyl-D-alanine ligase [K01929; EC 6.3.2.10]
L225667R_00811: undecaprenyldiphospho-muramoylpentapeptide beta-N-acetylglucosaminyltransferase [K02563; EC 2.4.1.227]

The pathway described above: Vancomycin resistance - Chlamydia trachomatis L2/25667R
KEGG pathway ctrr01502
Class: Human Diseases > Drug resistance: antimicrobial
